Nucleotide salvage pathway in Micrococcus luteus NCTC 2665
Subsystem of AGORA2 Micrococcus luteus NCTC 2665, a genome-scale metabolic model of Micrococcus luteus NCTC 2665, version 2.01. It holds 4 reactions and 4 genes.
Reactions are grouped by the subsystem they have in other AGORA2 strains.

- Adenine + 5-Phospho-alpha-D-ribose 1-diphosphate → AMP + Diphosphate in the cytoplasm. Adenine Phosphoribosyltransferase (EC 2.4.2.7, 2.4.2.8), encoded by g.1629.peg.616.
- Guanine + 5-Phospho-alpha-D-ribose 1-diphosphate → GMP + Diphosphate in the cytoplasm. Guanine Phosphoribosyltransferase (EC 2.4.2.22, 2.4.2.7, 2.4.2.8), encoded by g.1629.peg.120.
- Hypoxanthine + 5-Phospho-alpha-D-ribose 1-diphosphate → IMP + Diphosphate in the cytoplasm. Hypoxanthine Phosphoribosyltransferase (Hypoxanthine) (EC 2.4.2.8), encoded by g.1629.peg.120.
- 5-Phospho-alpha-D-ribose 1-diphosphate + uracil → Diphosphate + UMP in the cytoplasm. uracil phosphoribosyltransferase (EC 2.4.2.9), encoded by (g.1629.peg.24 or g.1629.peg.1210) and g.1629.peg.24.

Genes: g.1629.peg.616, g.1629.peg.120, g.1629.peg.24, g.1629.peg.1210